target_model_Cluster16_nrps (kaist-sbml/gem): Tryptophan metabolism
Organism: an organism or community that the file does not name
9 reactions and 11 genes.

reaction | equation | compartment | EC | gene rule | PMID
R02678: Indole-3-acetaldehyde:NAD+ oxidoreductase | indole-3-acetaldehyde + H2O + Nicotinamide adenine dinucleotide ⇌ Nicotinamide adenine dinucleotide - reduced + (indol-3-yl)acetate + 2 H+ | cytoplasm | - | XNR_RS19840 | -
R03096: Indole-3-acetamide amidohydrolase | indole-3-acetamide + H2O ⇌ (indol-3-yl)acetate + Ammonium | cytoplasm | - | XNR_RS08575 | -
R04903: 5-Hydroxyindoleacetaldehyde:NAD+ oxidoreductase | Nicotinamide adenine dinucleotide - reduced + 2 H+ + (5-hydroxyindol-3-yl)acetate ⇌ H2O + Nicotinamide adenine dinucleotide + (5-hydroxyindol-3-yl)acetaldehyde | cytoplasm | - | XNR_RS19840 | -
R04323: 2-Amino-3-carboxymuconate semialdehyde carboxy-lyase | aminocarboxymuconate semialdehyde + H+ ⇌ CO2 + 2-aminomuconic 6-semialdehyde | cytoplasm | - | XNR_RS10360 or XNR_RS16830 or XNR_RS01895 or XNR_RS16840 or XNR_RS24430 | -
R00678: L-tryptophan:oxygen 2,3-oxidoreductase (decyclizing) | O2 + L-Tryptophan ⇌ L-Formylkynurenine | cytoplasm | - | XNR_RS21960 or XNR_RS21970 | -
R01959: N-Formyl-L-kynurenine amidohydrolase | Formate + H+ + L-Kynurenine ⇌ H2O + L-Formylkynurenine | cytoplasm | - | XNR_RS21985 | -
R04911: Aryl-formylamine amidohydrolase | 5-hydroxy-N-formylkynurenine + H2O ⇌ Formate + H+ + 5-hydroxy-L-kynurenine | cytoplasm | - | XNR_RS21985 | -
R00988: N-Formylanthranilate amidohydrolase | N-Formylanthranilate + H2O ⇌ Anthranilate + Formate + H+ | cytoplasm | - | XNR_RS21985 | -
R00679: L-tryptophan:oxygen 2-oxidoreductase (decarboxylating) | O2 + L-Tryptophan ⇌ indole-3-acetamide + H2O + CO2 | cytoplasm | - | XNR_RS26750 | -